Aflatoxin biosynthesis in Paenibacillus mucilaginosus 3016
Subsystem of Path2Models BMID000000141489, a genome-scale metabolic model of Paenibacillus mucilaginosus 3016. It holds 1 reaction and 4 genes.
The model assigns no subsystems; reactions are grouped by the KEGG pathway of their KEGG reaction, so a group may be only a fragment of its pathway. Arrows are two-way because the pipeline did not curate directions.

1. Acetyl-CoA:carbon-dioxide ligase (ADP-forming), EC 6.4.1.2
   H(+) + malonyl-CoA(5-) + ADP + phosphate <=> acetyl-CoA(4-) + ATP + bicarbonate  (intracellular)
   Genes: PM3016_1593 or PM3016_1594 or PM3016_2914 or PM3016_2915

Genes: PM3016_1593, PM3016_1594, PM3016_2914, PM3016_2915